phaeogem Thalassiosira pseudonana: glycogen biosynthesis II (from UDP-D-Glucose)
Organism: Thalassiosira pseudonana
3 reactions and 2 genes.

reaction | equation | compartment | EC | gene rule | PMID
GLYCOGENIN-GLUCOSYLTRANSFERASE-RXN | UDP-α-D-glucose + a => an α-D-glucosyl-[glycogenin] + UDP + H+ | cytosol | - | THAPSDRAFT_7435 | -
RXN-7667 | UDP-α-D-glucose + an α-D-glucosyl-[glycogenin] => (1,4-α-D-glucosyl)n-glucosyl glucogenin + UDP + H+ | cytosol | - | THAPSDRAFT_7435 | -
RXN-7669: 1,4-alpha-glucan branching enzyme | a glucosylated glycogenin => a glycogen | cytosol | - | THAPSDRAFT_bd2107 | -